A KEGG organism pathway
Organism: Mycobacterium tuberculosis H37Ra (Prokaryotes > Bacteria > Actinomycetota > Mycobacterium)
Derived from the reference map by orthology, which does not show that the pathway is active here.

Reactions
* Obtusifoliol => 4alpha-Methyl-5alpha-ergosta-8,14,24(28)-trien-3beta-ol. Obtusifoliol + 3 [Reduced NADPH---hemoprotein reductase] + 3 Oxygen <=> 4alpha-Methyl-5alpha-ergosta-8,14,24(28)-trien-3beta-ol + Formate + 3 [Oxidized NADPH---hemoprotein reductase] + 4 H2O (R05731, EC 1.14.14.154). Catalysed by sterol 14alpha-demethylase: cyp51 (MRA_0773).
* Lanosterol => 4,4-Dimethyl-5alpha-cholesta-8,14,24-trien-3beta-ol. Lanosterol + 3 [Reduced NADPH---hemoprotein reductase] + 3 Oxygen <=> 4,4-Dimethyl-5alpha-cholesta-8,14,24-trien-3beta-ol + Formate + 3 [Oxidized NADPH---hemoprotein reductase] + 4 H2O (R05640, EC 1.14.14.154). Catalysed by sterol 14alpha-demethylase: cyp51.
* Lanosterol => 4,4-Dimethyl-5alpha-cholesta-8,14,24-trien-3beta-ol. Lanosterol + 6 Reduced ferredoxin + 6 H+ + 3 Oxygen <=> 4,4-Dimethyl-5alpha-cholesta-8,14,24-trien-3beta-ol + Formate + 6 Oxidized ferredoxin + 4 H2O (R12323, EC 1.14.15.36). Catalysed by sterol 14alpha-demethylase: cyp51.

This pathway is Steroid biosynthesis - Mycobacterium tuberculosis H37Ra.
KEGG pathway mra00100
Class: Metabolism > Lipid metabolism
